AGORA2 Yersinia enterocolitica subsp enterocolitica 8081: Methane metabolism
Organism: Yersinia enterocolitica subsp enterocolitica 8081
3 reactions and 2 genes.

- D-arabino-6-Phospho-hex-3-ulose <=> D-Fructose 6-phosphate in the cytosol. 6-phospho-3-hexuloisomerase (EC 5.3.1.27), encoded by g.26596.CDS.4292.
- hydroxymethylglutathione + NAD+ <=> S-formylglutathionate(1-) + H+ + NADH in the cytosol. formaldehyde dehydrogenase (EC 1.1.1, 1.1.1.284), encoded by g.26596.CDS.2669.
- S-(hydroxymethyl)glutathione(1-) + NADP+ <=> S-formylglutathionate(1-) + H+ + NADPH in the cytosol. S-(hydroxymethyl)glutathione:NADP+ oxidoreductase (EC 1.1.1.284), encoded by g.26596.CDS.2669.